MetaCyc:lysine degradation III in Arabidopsis thaliana
Subsystem of Model Exported from COBRA Toolbox (emilpaulitz/PCM), a genome-scale metabolic model of Arabidopsis thaliana. It holds 11 reactions and 11 genes.

reaction | equation | compartment | EC | gene rule | PMID
R01933_EXP_1: 2-oxoadipate dehydrogenase complex | 3 H+, proton + 2-Oxoadipate + CoA + NAD+ + 48.6984 prot_P49294 → NADH + Glutaryl-CoA + CO2, carbon dioxide | chloroplast | 1.2.1.- | HEMA2 [At1g09940] | -
R01933_EXP_10: 2-oxoadipate dehydrogenase complex | 3 H+, proton + 2-Oxoadipate + CoA + NAD+ + 0.975604 prot_B9TSP7 → NADH + Glutaryl-CoA + CO2, carbon dioxide | chloroplast | 1.2.1.- | FAR6 [At3g56700] | -
R01933_EXP_11: 2-oxoadipate dehydrogenase complex | 3 H+, proton + 2-Oxoadipate + CoA + NAD+ + 52.945 prot_Q8W033 → NADH + Glutaryl-CoA + CO2, carbon dioxide | chloroplast | 1.2.1.- | ALDH3I1 [At4g34240] | -
R01933_EXP_2: 2-oxoadipate dehydrogenase complex | 3 H+, proton + 2-Oxoadipate + CoA + NAD+ + 57.6086 prot_Q9LPW0 → NADH + Glutaryl-CoA + CO2, carbon dioxide | chloroplast | 1.2.1.- | GAPA-2 [At1g12900] | -
R01933_EXP_3: 2-oxoadipate dehydrogenase complex | 3 H+, proton + 2-Oxoadipate + CoA + NAD+ + 0.0590318 prot_Q5E924 → NADH + Glutaryl-CoA + CO2, carbon dioxide | chloroplast | 1.2.1.- | GAPCP-2 [At1g16300] | -
R01933_EXP_4: 2-oxoadipate dehydrogenase complex | 3 H+, proton + 2-Oxoadipate + CoA + NAD+ + 0.556111 prot_P25857 → NADH + Glutaryl-CoA + CO2, carbon dioxide | chloroplast | 1.2.1.- | GAPB [At1g42970] | -
R01933_EXP_5: 2-oxoadipate dehydrogenase complex | 3 H+, proton + 2-Oxoadipate + CoA + NAD+ + 5.0654 prot_P42804 → NADH + Glutaryl-CoA + CO2, carbon dioxide | chloroplast | 1.2.1.- | HEMA1 [At1g58290] | -
R01933_EXP_6: 2-oxoadipate dehydrogenase complex | 3 H+, proton + 2-Oxoadipate + CoA + NAD+ + 7.51865 prot_Q9S795 → NADH + Glutaryl-CoA + CO2, carbon dioxide | chloroplast | 1.2.1.- | ALDH10A8 [At1g74920] | -
R01933_EXP_7: 2-oxoadipate dehydrogenase complex | 3 H+, proton + 2-Oxoadipate + CoA + NAD+ + 0.0981246 prot_Q9SAJ6 → NADH + Glutaryl-CoA + CO2, carbon dioxide | chloroplast | 1.2.1.- | GAPCP-1 [At1g79530] | -
R01933_EXP_8: 2-oxoadipate dehydrogenase complex | 3 H+, proton + 2-Oxoadipate + CoA + NAD+ + 1.75061 prot_Q08891 → NADH + Glutaryl-CoA + CO2, carbon dioxide | chloroplast | 1.2.1.- | MS2 [At3g11980] | -
R01933_EXP_9: 2-oxoadipate dehydrogenase complex | 3 H+, proton + 2-Oxoadipate + CoA + NAD+ + 2.70284 prot_P25856 → NADH + Glutaryl-CoA + CO2, carbon dioxide | chloroplast | 1.2.1.- | GAPA [At3g26650] | -

Genes: HEMA2, FAR6, ALDH3I1, GAPA-2, GAPCP-2, GAPB, HEMA1, ALDH10A8, GAPCP-1, MS2, GAPA